# Sulfur metabolism - Tolypothrix sp. PCC 7601
KEGG pathway toi00920
Organism: Tolypothrix sp. PCC 7601 (Prokaryotes > Bacteria > Cyanobacteriota > Tolypothrix)
The steps and any description are KEGG's general ones. This genome's genes are matched to them by orthology.
Only part of this genome's gene assignments is listed here.
Class: Metabolism > Energy metabolism

Sulfur is an essential element for life and the metabolism of organic sulfur compounds plays an important role in the global sulfur cycle. Sulfur occurs in various oxidation states ranging from +6 in sulfate to -2 in sulfide (H2S). Sulfate reduction can occur in both an energy consuming assimilatory pathway and an energy producing dissimilatory pathway. The assimilatory pathway, which is found in a wide range of organisms, produces reduced sulfur compounds for the biosynthesis of S-containing amino acids and does not lead to direct excretion of sulfide. In the dissimilatory pathway, which is restricted to obligatory anaerobic bacterial and archaeal lineages, sulfate (or sulfur) is the terminal electron acceptor of the respiratory chain producing large quantities of inorganic sulfide. Both pathways start from the activation of sulfate by reaction with ATP to form adenylyl sulfate (APS). In the assimilatory pathway APS is converted to 3'-phosphoadenylyl sulfate (PAPS) and then reduced to sulfite, and sulfite is further reduced to sulfide by the assimilatory sulfite reductase. In the dissimilatory pathway APS is directly reduced to sulfite, and sulfite is further reduced to sulfide by the dissimilatory sulfite reductase. The capacity for oxidation of sulfur is quite widespread among bacteria and archaea, comprising phototrophs and chemolithoautotrophs. The SOX (sulfur-oxidation) system is a well-known sulfur oxidation pathway and is found in both photosynthetic and non-photosynthetic sulfur-oxidizing bacteria. Green sulfur bacteria and purple sulfur bacteria carry out anoxygenic photosynthesis with reduced sulfur compounds such as sulfide and elemental sulfur, as well as thiosulfate (in some species with the SOX system), as the electron donor for photoautotrophic growth. In some chemolithoautotrophic sulfur oxidizers (such as Thiobacillus denitrificans), it has been suggested that dissimilatory sulfur reduction enzymes operate in the reverse direction, forming a sulfur oxidation pathway from sulfite to APS and then to sulfate.

Assimilatory sulfate reduction, sulfate => H2S (module M00176, complete in this genome)
(1) Sulfate <=> Adenylyl sulfate. ATP + Sulfate <=> Diphosphate + Adenylyl sulfate (R00529, EC 2.7.7.4). Catalysed by sulfate adenylyltransferase: sat (HG267_04985).
(2) Adenylyl sulfate => 3'-Phosphoadenylyl sulfate. ATP + Adenylyl sulfate <=> ADP + 3'-Phosphoadenylyl sulfate (R00509, EC 2.7.1.25). Catalysed by adenylylsulfate kinase: cysC (HG267_38890).
(3) 3'-Phosphoadenylyl sulfate => Sulfite. Thioredoxin + 3'-Phosphoadenylyl sulfate <=> Thioredoxin disulfide + Sulfite + Adenosine 3',5'-bisphosphate (R02021, EC 1.8.4.8). Catalysed by phosphoadenosine phosphosulfate reductase: cysH (HG267_05885).
(4) Sulfite <=> Hydrogen sulfide. Hydrogen sulfide + 6 Oxidized ferredoxin + 3 H2O <=> Sulfite + 6 Reduced ferredoxin + 6 H+ (R00859, EC 1.8.7.1). Catalysed by sulfite reductase (ferredoxin): sir (HG267_15725).

Cysteine biosynthesis, serine => cysteine (module M00021, complete in this genome)
(1) L-Serine => O-Acetyl-L-serine. L-Serine + Acetyl-CoA <=> O-Acetyl-L-serine + CoA (R00586, EC 2.3.1.30). Catalysed by serine O-acetyltransferase: cysE (HG267_20425), cysE (HG267_28570), cysE (HG267_30895).
(2) O-Acetyl-L-serine + Hydrogen sulfide => L-Cysteine. O-Acetyl-L-serine + Hydrogen sulfide <=> L-Cysteine + Acetate (R00897, EC 2.5.1.47). Catalysed by cysteine synthase: HG267_02070, cysK (HG267_21065), cysK (HG267_30885), cysK (HG267_31785).

Further reactions
* Sulfate <=> Adenylyl sulfate. ADP + Sulfate <=> Orthophosphate + Adenylyl sulfate (R00530, EC 2.7.7.5). Catalysed by sulfate adenylyltransferase (ADP) / ATP adenylyltransferase: HG267_26605.
* 3'-Phosphoadenylyl sulfate => Adenylyl sulfate. 3'-Phosphoadenylyl sulfate + H2O <=> Adenylyl sulfate + Orthophosphate (R00508, EC 3.1.3.7). Catalysed by 3'(2'), 5'-bisphosphate nucleotidase: HG267_03065.
* Hydrogen sulfide => Polysulfide. n Hydrogen sulfide + n Quinone <=> Polysulfide + n Hydroquinone (R10152, EC 1.8.5.4). Catalysed by sulfide:quinone oxidoreductase: HG267_18095.
* Thiosulfate => Sulfite. Thiosulfate + Cyanide ion <=> Sulfite + Thiocyanate (R01931, EC 2.8.1.1). Catalysed by thiosulfate/3-mercaptopyruvate sulfurtransferase: HG267_22615, HG267_27965, HG267_29720.
* L-Homoserine => O-Succinyl-L-homoserine. Succinyl-CoA + L-Homoserine <=> CoA + O-Succinyl-L-homoserine (R01777, EC 2.3.1.46). Catalysed by homoserine O-acetyltransferase/O-succinyltransferase: metX (HG267_26535).
* Alkanesulfonate => Sulfite. Alkanesulfonate + Reduced FMN + Oxygen <=> Aldehyde + FMN + Sulfite + H2O (R07210, EC 1.14.14.5). Catalysed by FMN reductase: ssuE (HG267_02400); alkanesulfonate monooxygenase: ssuD (HG267_02395), HG267_26240, HG267_32935, HG267_32970.
* Dimethyl sulfone => Methanesulfonic acid. Dimethyl sulfone + 2 Reduced FMN + 2 Oxygen <=> Methanesulfonic acid + Formaldehyde + 2 FMN + 2 H2O (R10203, EC 1.14.14.35). Catalysed by dimethylsulfone monooxygenase: sfnG (HG267_34720), HG267_34725.
* Methanesulfonic acid => Sulfite. Methanesulfonic acid + Reduced FMN + Oxygen <=> FMN + Sulfite + H2O + Formaldehyde (R10206, EC 1.14.14.34, 1.14.14.5). Catalysed by FMN reductase: ssuE; alkanesulfonate monooxygenase: ssuD, HG267_26240, HG267_32935, HG267_32970.

Other genes on the map
* HG267_19040: sulfate/molybdate ABC transporter ATP-binding protein [K02045; EC 7.3.2.3]
* cysT (HG267_05100): sulfate ABC transporter permease subunit CysT [K02046]
* cysW (HG267_05105): sulfate ABC transporter permease subunit CysW [K02047]
* HG267_02615: sulfonate transport system substrate-binding protein [K15553]
* HG267_12835: sulfonate transport system substrate-binding protein [K15553]
* HG267_12860: sulfonate transport system substrate-binding protein [K15553]
* HG267_12875: sulfonate transport system substrate-binding protein [K15553]
* HG267_26250: sulfonate transport system substrate-binding protein [K15553]
* HG267_26270: sulfonate transport system substrate-binding protein [K15553]
* HG267_32595: sulfonate transport system substrate-binding protein [K15553]
* HG267_32625: sulfonate transport system substrate-binding protein [K15553]
* HG267_32915: sulfonate transport system substrate-binding protein [K15553]
* HG267_34730: sulfonate transport system substrate-binding protein [K15553]
* HG267_02625: sulfonate transport system permease protein [K15554]
* ssuC (HG267_12890): aliphatic sulfonate ABC transporter permease SsuC [K15554]
* HG267_02620: ABC transporter ATP-binding protein [K15555; EC 7.6.2.14]
* HG267_12870: ATP-binding cassette domain-containing protein [K15555; EC 7.6.2.14]
* HG267_26230: ATP-binding cassette domain-containing protein [K15555; EC 7.6.2.14]
* HG267_05095: sulfate/thiosulfate transport system substrate-binding protein [K23163]

Modules complete in this genome
* Cysteine biosynthesis, serine => cysteine (M00021)
* Assimilatory sulfate reduction, sulfate => H2S (M00176)
